Path2Models BMID000000142070: D-Arginine and D-ornithine metabolism
Organism: Halobacteroides halobius (strain ATCC 35273 / DSM 5150 / MD-1)
3 reactions and 1 gene.
The model assigns no subsystems; reactions are grouped by the KEGG pathway of their KEGG reaction, so a group may be only a fragment of its pathway. Arrows are two-way because the pipeline did not curate directions.

reaction | equation | compartment | EC | gene rule | PMID
MNXR15203_i: D-Arginine:2-oxoglutarate aminotransferase | D-argininium(1+) + a 2-oxocarboxylate ⇌ 5-guanidino-2-oxopentanoate + a D-amino acid | intracellular | 2.6.1.21 | Halha_0362 | -
MNXR15056_i: D-Ornithine:2-oxoglutarate aminotransferase | D-ornithinium(1+) + a 2-oxocarboxylate ⇌ 5-amino-2-oxopentanoic acid zwitterion + a D-amino acid | intracellular | 2.6.1.21 | Halha_0362 | -
MNXR1771_i: D-Ornithine:oxygen oxidoreductase (deaminating) | NH4(+) + 5-amino-2-oxopentanoic acid zwitterion + hydrogen peroxide ⇌ D-ornithinium(1+) + H2O + dioxygen | intracellular | 1.4.3.3 | Halha_0362 | -